Glycerophospholipid metabolism in Staphylococcus aureus M0055
Subsystem of AGORA2 Staphylococcus aureus M0055, a genome-scale metabolic model of Staphylococcus aureus M0055, version 2.01. It holds 158 reactions and 23 genes.

1. anteisoheptadecanoyl-UDP-glucosyltransferase (monoglucosyl)
   1,2-Dianteisoheptadecanoyl-sn-glycerol + UDPglucose ⇌ H+ + Monoglucosyl-1,2 dianteisoheptadecanoylglycerol + UDP  (cytosol)
   Genes: UEW_RS07730

2. anteisoheptadecanoyl-UDP-glucosyltransferase (diglucosyl)
   Monoglucosyl-1,2 dianteisoheptadecanoylglycerol + UDPglucose ⇌ Diglucosyl-1,2 dianteisoheptadecanoylglycerol + H+ + UDP  (cytosol)
   Genes: UEW_RS07730

3. 14-methyl-hexa-decanoyl-ACP[acyl-carrier-protein] transferase, EC 2.3.1.180
   14-methyl-hexa-decanoyl-ACP + CoA ⇌ acyl carrier protein + fa12coa,Anteiso-C17:0 CoA Anteisoheptadecanoyl-CoA  (cytosol)
   Genes: UEW_RS08860

4. 2-methylbutanoyl-CoA[acyl-carrier-protein] transferase, EC 2.3.1.180
   2-methylbutanoyl-CoA(4-) + acyl carrier protein ⇌ 2-methylbutanoyl-ACP,2-methylbutyryl-ACP + CoA  (cytosol)
   Genes: UEW_RS08860

5. 12-methyl-tetra-decanoyl-ACP[acyl-carrier-protein] transferase, EC 2.3.1.180
   12-methyl-tetra-decanoyl-ACP + CoA ⇌ acyl carrier protein + fa4coa,Anteiso-C15:0 CoA Anteisopentadecanoyl-CoA  (cytosol)
   Genes: UEW_RS08860

6. 2-methylpropionyl-CoA[acyl-carrier-protein] transferase, EC 2.3.1.180
   acyl carrier protein + isobutyryl-CoA(4-) ⇌ 2-methylpropionyl-ACP,isobutyryl-ACP + CoA  (cytosol)
   Genes: UEW_RS08860

7. 14-methyl-pentadecanoyl-ACP[acyl-carrier-protein] transferase, EC 2.3.1.180
   14-methyl-pentadecanoyl-ACP + CoA ⇌ acyl carrier protein + fa6coa,Iso-C16:0 CoA Isohexadecanoyl-CoA  (cytosol)
   Genes: UEW_RS08860

8. 15-methyl-hexa-decanoyl-ACP[acyl-carrier-protein] transferase, EC 2.3.1.180
   15-methyl-hexa-decanoyl-ACP + CoA ⇌ acyl carrier protein + fa11coa, Iso-C17:0 CoA Isoheptadecanoyl-CoA  (cytosol)
   Genes: UEW_RS08860

9. 13-methyl-tetra-decanoyl-ACP[acyl-carrier-protein] transferase, EC 2.3.1.180
   13-methyl-tetra-decanoyl-ACP + CoA ⇌ acyl carrier protein + fa3coa,Iso-C15:0 CoA Isopentadecanoyl-CoA  (cytosol)
   Genes: UEW_RS08860

10. 12-methyl-tridecanoyl-ACP[acyl-carrier-protein] transferase, EC 2.3.1.180
   12-methyl-tridecanoyl-ACP + CoA ⇌ acyl carrier protein + fa1coa,Iso-C14:0 CoA Isotetradecanoyl-CoA  (cytosol)
   Genes: UEW_RS08860

11. 3-methylbutanoyl-CoA[acyl-carrier-protein] transferase, EC 2.3.1.180
   acyl carrier protein + Isovaleryl-CoA ⇌ 3-methylbutanoyl-ACP,isovaleryl-ACP + CoA  (cytosol)
   Genes: UEW_RS08860

12. hexadecanoyl-ACP[acyl-carrier-protein] transferase, EC 2.3.1.180
   CoA + Palmitoyl-ACP (n-C16:0ACP) ⇌ acyl carrier protein + Palmitoyl-CoA (n-C16:0CoA)  (cytosol)
   Genes: UEW_RS08860

13. stearyl-ACP[acyl-carrier-protein] transferase, EC 2.3.1.180
   CoA + Octadecanoyl-ACP (n-C18:0ACP) ⇌ acyl carrier protein + Stearoyl-CoA (n-C18:0CoA)  (cytosol)
   Genes: UEW_RS08860

14. tetradecanoyl-ACP[acyl-carrier-protein] transferase, EC 2.3.1.180
   CoA + Myristoyl-ACP (n-C14:0ACP) ⇌ acyl carrier protein + Tetradecanoyl-CoA (n-C14:0CoA)  (cytosol)
   Genes: UEW_RS08860

15. myristoyl-1-acylglycerol-3-phosphate O-acyltransferase, EC 2.3.1.51
   1-tetradecanoyl-sn-glycerol 3-phosphate + Tetradecanoyl-CoA (n-C14:0CoA) → CoA + 1,2-ditetradecanoyl-sn-glycerol 3-phosphate  (cytosol)
   Genes: UEW_RS11890

16. CDP-diacylglycerol synthetase (n-C14:0), EC 2.7.7.41
   CTP + H+ + 1,2-ditetradecanoyl-sn-glycerol 3-phosphate → CDP-1,2-ditetradecanoylglycerol + Diphosphate  (cytosol)
   Genes: UEW_RS09040

17. Phosphatidylglycerol synthase (n-C14:0), EC 2.7.8.5
   CDP-1,2-ditetradecanoylglycerol + Glycerol 3-phosphate → CMP + H+ + Phosphatidylglycerophosphate (ditetradecanoyl, n-C14:0)  (cytosol)
   Genes: UEW_RS09150

18. stearoyl-1-acylglycerol-3-phosphate O-acyltransferase, EC 2.3.1.51
   1-octadecanoyl-sn-glycerol 3-phosphate + Stearoyl-CoA (n-C18:0CoA) → CoA + 1,2-dioctadecanoyl-sn-glycerol 3-phosphate  (cytosol)
   Genes: UEW_RS11890

19. CDP-diacylglycerol synthetase (n-C18:0), EC 2.7.7.41
   CTP + H+ + 1,2-dioctadecanoyl-sn-glycerol 3-phosphate → CDP-1,2-dioctadecanoylglycerol + Diphosphate  (cytosol)
   Genes: UEW_RS09040

20. Phosphatidylglycerol synthase (n-C18:0), EC 2.7.8.5
   CDP-1,2-dioctadecanoylglycerol + Glycerol 3-phosphate → CMP + H+ + Phosphatidylglycerophosphate (dioctadecanoyl, n-C18:0)  (cytosol)
   Genes: UEW_RS09150

21. phosphatidylglycerol phosphate phosphatase (n-C18:0), EC 3.1.3.27
   H2O + Phosphatidylglycerophosphate (dioctadecanoyl, n-C18:0) → Phosphatidylglycerol (dioctadecanoyl, n-C18:0) + phosphate  (cytosol)

22. stearoyl-cardiolipin synthase, EC 2.7.8.-
   2 Phosphatidylglycerol (dioctadecanoyl, n-C18:0) ⇌ cardiolipin (tetraoctadecanoyl, n-C18:0) + Glycerol  (cytosol)
   Genes: UEW_RS09460 or UEW_RS13975

23. myristoyl-cardiolipin synthase, EC 2.7.8.-
   2 Phosphatidylglycerol (ditetradecanoyl, n-C14:0) ⇌ cardiolipin (tetratetradecanoyl, n-C14:0) + Glycerol  (cytosol)
   Genes: UEW_RS09460 or UEW_RS13975

24. palmitoyl-cardiolipin synthase, EC 2.7.8.-
   2 Phosphatidylglycerol (dihexadecanoyl, n-C16:0) ⇌ cardiolipin (tetrahexadecanoyl, n-C16:0) + Glycerol  (cytosol)
   Genes: UEW_RS09460 or UEW_RS13975

25. anteisopentadecanoyl-cardiolipin synthase, EC 2.7.8.-
   2 Phosphatidylglycerol (12-methyl-tetradecanoyl, anteiso-C15) ⇌ cardiolipin (12-methyl-tetradecanoyl, anteiso-C15) + Glycerol  (cytosol)
   Genes: UEW_RS09460 or UEW_RS13975

26. anteisoheptadecanoyl-cardiolipin synthase, EC 2.7.8.-
   2 Phosphatidylglycerol (14-methyl-hexadecanoyl, anteiso-C17) ⇌ cardiolipin (14-methyl-hexadecanoyl, anteiso-C17) + Glycerol  (cytosol)
   Genes: UEW_RS09460 or UEW_RS13975

27. isotetradecanoyl-cardiolipin synthase, EC 2.7.8.-
   2 Phosphatidylglycerol (12-methyltridecanoyl, iso-C14) ⇌ cardiolipin (12-methyl-tridecanoyl, iso-C14) + Glycerol  (cytosol)
   Genes: UEW_RS13975 or UEW_RS09460

28. isopentadecanoyl-cardiolipin synthase, EC 2.7.8.-
   2 Phosphatidylglycerol (13-methyltetradecanoyl, iso-C15) ⇌ cardiolipin (13-methyl-tetradecanoyl, iso-C15) + Glycerol  (cytosol)
   Genes: UEW_RS09460 or UEW_RS13975

29. isohexadecanoyl-cardiolipin synthase, EC 2.7.8.-
   2 Phosphatidylglycerol (14-methylpentadecanoyl, iso-C16) ⇌ cardiolipin (14-methyl-pentadecanoyl, iso-C16) + Glycerol  (cytosol)
   Genes: UEW_RS09460 or UEW_RS13975

30. isoheptadecanoyl-cardiolipin synthase, EC 2.7.8.-
   2 Phosphatidylglycerol (15-methyl-hexadecanoyl, iso-C17) ⇌ cardiolipin (15-methyl-hexadecanoyl, iso-C17) + Glycerol  (cytosol)
   Genes: UEW_RS09460 or UEW_RS13975

31. Glycerol Kinase, EC 2.7.1.30
   ATP + Glycerol → ADP + Glycerol 3-phosphate + H+  (cytosol)
   Genes: UEW_RS09230

32. glycerol-3-phosphate acyltransferase (C12:0), EC 2.3.1.15
   Dodecanoyl-ACP (n-C12:0ACP) + Glycerol 3-phosphate → 1-acyl-sn-glycerol 3-phosphate(2-) + acyl carrier protein  (cytosol)
   Genes: UEW_RS09645 and UEW_RS08855

33. 1-tetradecanoyl-sn-glycerol 3-phosphate O-acyltransferase (n-C12:0), EC 2.3.1.51
   1-acyl-sn-glycerol 3-phosphate(2-) + Dodecanoyl-ACP (n-C12:0ACP) → acyl carrier protein + 1,2-didodecanoyl-sn-glycerol 3-phosphate  (cytosol)
   Genes: UEW_RS11890

34. CDP-diacylglycerol synthetase (n-C12:0), EC 2.7.7.41
   CTP + H+ + 1,2-didodecanoyl-sn-glycerol 3-phosphate → CDP-1,2-didodecanoylglycerol + Diphosphate  (cytosol)
   Genes: UEW_RS09040

35. Phosphatidylglycerol synthase (n-C12:0), EC 2.7.8.5
   CDP-1,2-didodecanoylglycerol + Glycerol 3-phosphate → CMP + H+ + Phosphatidylglycerophosphate (didodecanoyl, n-C12:0)  (cytosol)
   Genes: UEW_RS09150

36. Lysophospholipase L1 (2-acylglycerophosphotidate, n-C12:0), EC 3.1.1.5
   1-acyl-sn-glycerol 3-phosphate(2-) + H2O → laurate + Glycerol 3-phosphate + H+  (cytosol)
   Genes: UEW_RS12100 or UEW_RS09240

37. glycerol-3-phosphate acyltransferase (C14:0), EC 2.3.1.15
   Glycerol 3-phosphate + Myristoyl-ACP (n-C14:0ACP) → 1-tetradecanoyl-sn-glycerol 3-phosphate + acyl carrier protein  (cytosol)
   Genes: UEW_RS08855 and UEW_RS09645

38. 1-tetradecanoyl-sn-glycerol 3-phosphate O-acyltransferase (n-C14:0), EC 2.3.1.51
   1-tetradecanoyl-sn-glycerol 3-phosphate + Myristoyl-ACP (n-C14:0ACP) → acyl carrier protein + 1,2-ditetradecanoyl-sn-glycerol 3-phosphate  (cytosol)
   Genes: UEW_RS11890

39. Lysophospholipase L1 (2-acylglycerophosphotidate, n-C14:0), EC 3.1.1.5
   1-tetradecanoyl-sn-glycerol 3-phosphate + H2O → Glycerol 3-phosphate + H+ + tetradecanoate (n-C14:0)  (cytosol)
   Genes: UEW_RS12100 or UEW_RS09240

40. glycerol-3-phosphate acyltransferase (C14:1), EC 2.3.1.15
   Glycerol 3-phosphate + cis-tetradec-7-enoyl-[acyl-carrier protein] (n-C14:1) → 1-tetradec-7-enoyl-sn-glycerol 3-phosphate + acyl carrier protein  (cytosol)
   Genes: UEW_RS09645 and UEW_RS08855

41. 1-tetradec-7-enoyl-sn-glycerol 3-phosphate O-acyltransferase (n-C14:1), EC 2.3.1.51
   1-tetradec-7-enoyl-sn-glycerol 3-phosphate + cis-tetradec-7-enoyl-[acyl-carrier protein] (n-C14:1) → acyl carrier protein + 1,2-ditetradec-7-enoyl-sn-glycerol 3-phosphate  (cytosol)
   Genes: UEW_RS11890

42. CDP-diacylglycerol synthetase (n-C14:1), EC 2.7.7.41
   CTP + H+ + 1,2-ditetradec-7-enoyl-sn-glycerol 3-phosphate → CDP-1,2-ditetradec-7-enoylglycerol + Diphosphate  (cytosol)
   Genes: UEW_RS09040

43. Phosphatidylglycerol synthase (n-C14:1), EC 2.7.8.5
   CDP-1,2-ditetradec-7-enoylglycerol + Glycerol 3-phosphate → CMP + H+ + Phosphatidylglycerophosphate (ditetradec-7-enoyl, n-C14:1)  (cytosol)
   Genes: UEW_RS09150

44. Lysophospholipase L1 (2-acylglycerophosphotidate, n-C14:1), EC 3.1.1.5
   1-tetradec-7-enoyl-sn-glycerol 3-phosphate + H2O → Glycerol 3-phosphate + H+ + tetradecenoate (n-C14:1)  (cytosol)
   Genes: UEW_RS09240 or UEW_RS12100

45. glycerol-3-phosphate acyltransferase (C16:0), EC 2.3.1.15
   Glycerol 3-phosphate + Palmitoyl-ACP (n-C16:0ACP) → 1-hexadecanoyl-sn-glycerol 3-phosphate + acyl carrier protein  (cytosol)
   Genes: UEW_RS09645 and UEW_RS08855

46. palmitoyl-1-acylglycerol-3-phosphate O-acyltransferase, EC 2.3.1.51
   1-hexadecanoyl-sn-glycerol 3-phosphate + Palmitoyl-CoA (n-C16:0CoA) → CoA + 1,2-dihexadecanoyl-sn-glycerol 3-phosphate  (cytosol)
   Genes: UEW_RS11890

47. CDP-diacylglycerol synthetase (n-C16:0), EC 2.7.7.41
   CTP + H+ + 1,2-dihexadecanoyl-sn-glycerol 3-phosphate → CDP-1,2-dihexadecanoylglycerol + Diphosphate  (cytosol)
   Genes: UEW_RS09040

48. Phosphatidylglycerol synthase (n-C16:0), EC 2.7.8.5
   CDP-1,2-dihexadecanoylglycerol + Glycerol 3-phosphate → CMP + H+ + Phosphatidylglycerophosphate (dihexadecanoyl, n-C16:0)  (cytosol)
   Genes: UEW_RS09150

49. 1-hexadecanoyl-sn-glycerol 3-phosphate O-acyltransferase (n-C16:0), EC 2.3.1.51
   1-hexadecanoyl-sn-glycerol 3-phosphate + Palmitoyl-ACP (n-C16:0ACP) → acyl carrier protein + 1,2-dihexadecanoyl-sn-glycerol 3-phosphate  (cytosol)
   Genes: UEW_RS11890

50. Lysophospholipase L1 (2-acylglycerophosphotidate, n-C16:0), EC 3.1.1.5
   1-hexadecanoyl-sn-glycerol 3-phosphate + H2O → Glycerol 3-phosphate + H+ + Hexadecanoate (n-C16:0)  (cytosol)
   Genes: UEW_RS12100 or UEW_RS09240

51. glycerol-3-phosphate acyltransferase (C16:1), EC 2.3.1.15
   Glycerol 3-phosphate + cis-hexadec-9-enoyl-[acyl-carrier protein] (n-C16:1) → 1-hexadec-9-enoyl-sn-glycerol 3-phosphate + acyl carrier protein  (cytosol)
   Genes: UEW_RS09645 and UEW_RS08855

52. 1-hexadec-7-enoyl-sn-glycerol 3-phosphate O-acyltransferase (n-C16:1), EC 2.3.1.51
   1-hexadec-9-enoyl-sn-glycerol 3-phosphate + cis-hexadec-9-enoyl-[acyl-carrier protein] (n-C16:1) → acyl carrier protein + 1,2-dihexadec-9-enoyl-sn-glycerol 3-phosphate  (cytosol)
   Genes: UEW_RS11890

53. CDP-diacylglycerol synthetase (n-C16:1), EC 2.7.7.41
   CTP + H+ + 1,2-dihexadec-9-enoyl-sn-glycerol 3-phosphate → CDP-1,2-dihexadec-9-enoylglycerol + Diphosphate  (cytosol)
   Genes: UEW_RS09040

54. Phosphatidylglycerol synthase (n-C16:1), EC 2.7.8.5
   CDP-1,2-dihexadec-9-enoylglycerol + Glycerol 3-phosphate → CMP + H+ + Phosphatidylglycerophosphate (dihexadec-9-enoyl, n-C16:1)  (cytosol)
   Genes: UEW_RS09150

55. Lysophospholipase L1 (2-acylglycerophosphotidate, n-C16:1), EC 3.1.1.5
   1-hexadec-9-enoyl-sn-glycerol 3-phosphate + H2O → Glycerol 3-phosphate + H+ + Hexadecenoate (n-C16:1)  (cytosol)
   Genes: UEW_RS09240 or UEW_RS12100

56. glycerol-3-phosphate acyltransferase (C18:0), EC 2.3.1.15
   Glycerol 3-phosphate + Octadecanoyl-ACP (n-C18:0ACP) → 1-octadecanoyl-sn-glycerol 3-phosphate + acyl carrier protein  (cytosol)
   Genes: UEW_RS08855 and UEW_RS09645

57. 1-octadecanoyl-sn-glycerol 3-phosphate O-acyltransferase (n-C18:0), EC 2.3.1.51
   1-octadecanoyl-sn-glycerol 3-phosphate + Octadecanoyl-ACP (n-C18:0ACP) → acyl carrier protein + 1,2-dioctadecanoyl-sn-glycerol 3-phosphate  (cytosol)
   Genes: UEW_RS11890

58. Lysophospholipase L1 (2-acylglycerophosphotidate, n-C18:0), EC 3.1.1.5
   1-octadecanoyl-sn-glycerol 3-phosphate + H2O → Glycerol 3-phosphate + H+ + octadecanoate (n-C18:0)  (cytosol)
   Genes: UEW_RS12100 or UEW_RS09240

59. glycerol-3-phosphate acyltransferase (C18:1), EC 2.3.1.15
   Glycerol 3-phosphate + cis-octadec-11-enoyl-[acyl-carrier protein] (n-C18:1) → 1-octadec-11-enoyl-sn-glycerol 3-phosphate + acyl carrier protein  (cytosol)
   Genes: UEW_RS09645 and UEW_RS08855

60. 1-octadec-7-enoyl-sn-glycerol 3-phosphate O-acyltransferase (n-C18:1), EC 2.3.1.51
   1-octadec-11-enoyl-sn-glycerol 3-phosphate + cis-octadec-11-enoyl-[acyl-carrier protein] (n-C18:1) → acyl carrier protein + 1,2-dioctadec-11-enoyl-sn-glycerol 3-phosphate  (cytosol)
   Genes: UEW_RS11890

61. CDP-diacylglycerol synthetase (n-C18:1), EC 2.7.7.41
   CTP + H+ + 1,2-dioctadec-11-enoyl-sn-glycerol 3-phosphate → CDP-1,2-dioctadec-11-enoylglycerol + Diphosphate  (cytosol)
   Genes: UEW_RS09040

62. Phosphatidylglycerol synthase (n-C18:1), EC 2.7.8.5
   CDP-1,2-dioctadec-11-enoylglycerol + Glycerol 3-phosphate → CMP + H+ + Phosphatidylglycerophosphate (dioctadec-11-enoyl, n-C18:1)  (cytosol)
   Genes: UEW_RS09150

63. Lysophospholipase L1 (2-acylglycerophosphotidate, n-C18:1), EC 3.1.1.5
   1-octadec-11-enoyl-sn-glycerol 3-phosphate + H2O → Glycerol 3-phosphate + H+ + octadecenoate (n-C18:1)  (cytosol)
   Genes: UEW_RS09240 or UEW_RS12100

64. anteisopentadecanoyl-glycerol-3-phosphate O-acyltransferase, EC 2.3.1.15
   fa4coa,Anteiso-C15:0 CoA Anteisopentadecanoyl-CoA + Glycerol 3-phosphate + H+ → 1-anteisopentadecanoyl-sn-glycerol 3-phosphate (12-methyl-tetradecanoyl, anteiso-C15) + CoA  (cytosol)
   Genes: UEW_RS09645 and UEW_RS08855

65. anteisopentadecanoyl-1-acylglycerol-3-phosphate O-acyltransferase, EC 2.3.1.51
   1-anteisopentadecanoyl-sn-glycerol 3-phosphate (12-methyl-tetradecanoyl, anteiso-C15) + fa4coa,Anteiso-C15:0 CoA Anteisopentadecanoyl-CoA → CoA + H+ + 1,2-dianteisopentadecanoyl-sn-glycerol 3-phosphate (12-methyl-tetradecanoyl, anteiso-C15)  (cytosol)
   Genes: UEW_RS11890

66. anteisopentadecanoyl-phosphatidate cytidylyltransferase, EC 2.7.7.41
   CTP + H+ + 1,2-dianteisopentadecanoyl-sn-glycerol 3-phosphate (12-methyl-tetradecanoyl, anteiso-C15) → CDP-1,2-dianteisopentadecanoylglycerol (12-methyl-tetradecanoyl, anteiso-C15) + Diphosphate  (cytosol)
   Genes: UEW_RS09040

67. anteisopentadecanoyl-CDPdiacylglycerolsn-glycerol-3-phosphate 3-phosphatidyltransferase, EC 2.7.8.5
   CDP-1,2-dianteisopentadecanoylglycerol (12-methyl-tetradecanoyl, anteiso-C15) + Glycerol 3-phosphate → CMP + H+ + Phosphatidylglycerophosphate (12-methyl-tetradecanoyl, anteiso-C15)  (cytosol)
   Genes: UEW_RS09150

68. anteisoheptadecanoyl-glycerol-3-phosphate O-acyltransferase, EC 2.3.1.15
   fa12coa,Anteiso-C17:0 CoA Anteisoheptadecanoyl-CoA + Glycerol 3-phosphate → 1-anteisoheptadecanoyl-sn-glycerol 3-phosphate (14-methyl-hexadecanoyl, anteiso-C17) + CoA  (cytosol)
   Genes: UEW_RS09645 and UEW_RS08855

69. anteisoheptadecanoyl-1-acylglycerol-3-phosphate O-acyltransferase, EC 2.3.1.51
   1-anteisoheptadecanoyl-sn-glycerol 3-phosphate (14-methyl-hexadecanoyl, anteiso-C17) + fa12coa,Anteiso-C17:0 CoA Anteisoheptadecanoyl-CoA → CoA + 1,2-dianteisoheptadecanoyl-sn-glycerol 3-phosphate (14-methyl-hexadecanoyl, anteiso-C17)  (cytosol)
   Genes: UEW_RS11890

70. anteisoheptadecanoyl-phosphatidate cytidylyltransferase, EC 2.7.7.41
   CTP + H+ + 1,2-dianteisoheptadecanoyl-sn-glycerol 3-phosphate (14-methyl-hexadecanoyl, anteiso-C17) → CDP-1,2-dianteisoheptadecanoylglycerol (14-methyl-hexadecanoyl, anteiso-C17) + Diphosphate  (cytosol)
   Genes: UEW_RS09040

71. anteisoheptadecanoyl-CDPdiacylglycerolsn-glycerol-3-phosphate 3-phosphatidyltransferase, EC 2.7.8.5
   CDP-1,2-dianteisoheptadecanoylglycerol (14-methyl-hexadecanoyl, anteiso-C17) + Glycerol 3-phosphate → CMP + H+ + Phosphatidylglycerophosphate (14-methyl-hexadecanoyl, anteiso-C17)  (cytosol)
   Genes: UEW_RS09150

72. anteisoheptadecanoyl-Phosphatidylglycerophosphate phosphohydrolase, EC 3.1.3.27
   H2O + Phosphatidylglycerophosphate (14-methyl-hexadecanoyl, anteiso-C17) → Phosphatidylglycerol (14-methyl-hexadecanoyl, anteiso-C17) + phosphate  (cytosol)

73. anteisoheptadecanoyl-CDPdiacylglycerol-serine O-phosphatidyltransferase, EC 2.7.8.8
   CDP-1,2-dianteisoheptadecanoylglycerol (14-methyl-hexadecanoyl, anteiso-C17) + L-serine → CMP + H+ + Phosphatidylserine (14-methyl-hexadecanoyl, anteiso-C17)  (cytosol)

74. anteisoheptadecanoyl-phosphatidylserine decarboxylase, EC 4.1.1.65
   H+ + Phosphatidylserine (14-methyl-hexadecanoyl, anteiso-C17) → CO2 + Phosphatidylethanolamine (14-methyl-hexadecanoyl, anteiso-C17)  (cytosol)

75. isotetradecanoyl-glycerol-3-phosphate O-acyltransferase, EC 2.3.1.15
   Glycerol 3-phosphate + H+ + fa1coa,Iso-C14:0 CoA Isotetradecanoyl-CoA → 1-isotetradecanoyl-sn-glycerol 3-phosphate (12-methyl-tridecanoyl, iso-C14) + CoA  (cytosol)
   Genes: UEW_RS09645 and UEW_RS08855

76. isotetradecanoyl-1-acylglycerol-3-phosphate O-acyltransferase, EC 2.3.1.51
   1-isotetradecanoyl-sn-glycerol 3-phosphate (12-methyl-tridecanoyl, iso-C14) + fa1coa,Iso-C14:0 CoA Isotetradecanoyl-CoA → CoA + H+ + 1,2-diisotetradecanoyl-sn-glycerol 3-phosphate (12-methyl-tridecanoyl, iso-C14)  (cytosol)
   Genes: UEW_RS11890

77. isotetradecanoyl-phosphatidate cytidylyltransferase, EC 2.7.7.41
   CTP + H+ + 1,2-diisotetradecanoyl-sn-glycerol 3-phosphate (12-methyl-tridecanoyl, iso-C14) → CDP-1,2-diisotetradecanoylglycerol (12-methyl-tridecanoyl, iso-C14) + Diphosphate  (cytosol)
   Genes: UEW_RS09040

78. isotetradecanoyl-CDPdiacylglycerolsn-glycerol-3-phosphate 3-phosphatidyltransferase, EC 2.7.8.5
   CDP-1,2-diisotetradecanoylglycerol (12-methyl-tridecanoyl, iso-C14) + Glycerol 3-phosphate → CMP + H+ + Phosphatidylglycerophosphate (12-methyltridecanoyl, iso-C14)  (cytosol)
   Genes: UEW_RS09150

79. isopentadecanoyl-glycerol-3-phosphate O-acyltransferase, EC 2.3.1.15
   Glycerol 3-phosphate + H+ + fa3coa,Iso-C15:0 CoA Isopentadecanoyl-CoA → 1-isopentadecanoyl-sn-glycerol 3-phosphate (13-methyl-tetradecanoyl, iso-C15) + CoA  (cytosol)
   Genes: UEW_RS09645 and UEW_RS08855

80. isopentadecanoyl-1-acylglycerol-3-phosphate O-acyltransferase, EC 2.3.1.51
   1-isopentadecanoyl-sn-glycerol 3-phosphate (13-methyl-tetradecanoyl, iso-C15) + fa3coa,Iso-C15:0 CoA Isopentadecanoyl-CoA → CoA + H+ + 1,2-diisopentadecanoyl-sn-glycerol 3-phosphate (13-methyl-tetradecanoyl, iso-C15)  (cytosol)
   Genes: UEW_RS11890

81. isopentadecanoyl-phosphatidate cytidylyltransferase, EC 2.7.7.41
   CTP + H+ + 1,2-diisopentadecanoyl-sn-glycerol 3-phosphate (13-methyl-tetradecanoyl, iso-C15) → CDP-1,2-diisopentadecanoylglycerol (13-methyl-tetradecanoyl, iso-C15) + Diphosphate  (cytosol)
   Genes: UEW_RS09040

82. isopentadecanoyl-CDPdiacylglycerolsn-glycerol-3-phosphate 3-phosphatidyltransferase, EC 2.7.8.5
   CDP-1,2-diisopentadecanoylglycerol (13-methyl-tetradecanoyl, iso-C15) + Glycerol 3-phosphate → CMP + H+ + Phosphatidylglycerophosphate (13-methyltetradecanoyl, iso-C15)  (cytosol)
   Genes: UEW_RS09150

83. isohexadecanoyl-glycerol-3-phosphate O-acyltransferase, EC 2.3.1.15
   Glycerol 3-phosphate + H+ + fa6coa,Iso-C16:0 CoA Isohexadecanoyl-CoA → 1-isohexadecanoyl-sn-glycerol 3-phosphate (14-methyl-pentadecanoyl, iso-C16) + CoA  (cytosol)
   Genes: UEW_RS09645 and UEW_RS08855

84. isohexadecanoyl-1-acylglycerol-3-phosphate O-acyltransferase, EC 2.3.1.51
   1-isohexadecanoyl-sn-glycerol 3-phosphate (14-methyl-pentadecanoyl, iso-C16) + fa6coa,Iso-C16:0 CoA Isohexadecanoyl-CoA → CoA + H+ + 1,2-diisohexadecanoyl-sn-glycerol 3-phosphate (14-methyl-pentadecanoyl, iso-C16)  (cytosol)
   Genes: UEW_RS11890

85. isohexadecanoyl-phosphatidate cytidylyltransferase, EC 2.7.7.41
   CTP + H+ + 1,2-diisohexadecanoyl-sn-glycerol 3-phosphate (14-methyl-pentadecanoyl, iso-C16) → CDP-1,2-diisohexadecanoylglycerol (14-methyl-pentadecanoyl, iso-C16) + Diphosphate  (cytosol)
   Genes: UEW_RS09040

86. isohexadecanoyl-CDPdiacylglycerolsn-glycerol-3-phosphate 3-phosphatidyltransferase, EC 2.7.8.5
   CDP-1,2-diisohexadecanoylglycerol (14-methyl-pentadecanoyl, iso-C16) + Glycerol 3-phosphate → CMP + H+ + Phosphatidylglycerophosphate (14-methylpentadecanoyl, iso-C16)  (cytosol)
   Genes: UEW_RS09150

87. isoheptadecanoyl-glycerol-3-phosphate O-acyltransferase, EC 2.3.1.15
   Glycerol 3-phosphate + fa11coa, Iso-C17:0 CoA Isoheptadecanoyl-CoA → 1-isoheptadecanoyl-sn-glycerol 3-phosphate (15-methyl-hexadecanoyl, iso-C17) + CoA  (cytosol)
   Genes: UEW_RS08855 and UEW_RS09645

88. isoheptadecanoyl-1-acylglycerol-3-phosphate O-acyltransferase, EC 2.3.1.51
   1-isoheptadecanoyl-sn-glycerol 3-phosphate (15-methyl-hexadecanoyl, iso-C17) + fa11coa, Iso-C17:0 CoA Isoheptadecanoyl-CoA → CoA + 1,2-diisoheptadecanoyl-sn-glycerol 3-phosphate (15-methyl-hexadecanoyl, iso-C17)  (cytosol)
   Genes: UEW_RS11890

89. isoheptadecanoyl-phosphatidate cytidylyltransferase, EC 2.7.7.41
   CTP + H+ + 1,2-diisoheptadecanoyl-sn-glycerol 3-phosphate (15-methyl-hexadecanoyl, iso-C17) → CDP-1,2-diisoheptadecanoylglycerol (15-methyl-hexadecanoyl, iso-C17) + Diphosphate  (cytosol)
   Genes: UEW_RS09040

90. isoheptadecanoyl-CDPdiacylglycerolsn-glycerol-3-phosphate 3-phosphatidyltransferase, EC 2.7.8.5
   CDP-1,2-diisoheptadecanoylglycerol (15-methyl-hexadecanoyl, iso-C17) + Glycerol 3-phosphate → CMP + H+ + Phosphatidylglycerophosphate (15-methyl-hexadecanoyl, iso-C17)  (cytosol)
   Genes: UEW_RS09150

91. isoheptadecanoyl-Phosphatidylglycerophosphate phosphohydrolase, EC 3.1.3.27
   H2O + Phosphatidylglycerophosphate (15-methyl-hexadecanoyl, iso-C17) → Phosphatidylglycerol (15-methyl-hexadecanoyl, iso-C17) + phosphate  (cytosol)

92. isoheptadecanoyl-CDPdiacylglycerol-serine O-phosphatidyltransferase, EC 2.7.8.8
   CDP-1,2-diisoheptadecanoylglycerol (15-methyl-hexadecanoyl, iso-C17) + L-serine → CMP + H+ + Phosphatidylserine (15-methyl-hexadecanoyl, iso-C17)  (cytosol)

93. isoheptadecanoyl-phosphatidylserine decarboxylase, EC 4.1.1.65
   H+ + Phosphatidylserine (15-methyl-hexadecanoyl, iso-C17) → CO2 + Phosphatidylethanolamine (15-methyl-hexadecanoyl, iso-C17)  (cytosol)

94. glycerol-3-phosphate cytidylyltransferase, EC 2.7.7.39
   CTP + Glycerol 3-phosphate + H+ → CDPglycerol + Diphosphate  (cytosol)
   Genes: UEW_RS06105

95. Glycerol-3-Phosphate Dehydrogenase (NAD), EC 1.1.1.94
   Glycerol 3-phosphate + NAD+ ⇌ Dihydroxyacetone phosphate + H+ + NADH  (cytosol)
   Genes: UEW_RS10290

96. Alkaline Phosphatase, EC 3.1.3.1
   Dihydroxyacetone phosphate + H2O → glycerone + phosphate  (cytosol)
   Genes: UEW_RS16955

97. glycerol-3-phosphate dehydrogenase (NADP), EC 1.1.1.94
   Glycerol 3-phosphate + NADP+ → Dihydroxyacetone phosphate + H+ + NADPH  (cytosol)
   Genes: UEW_RS10290

98. glycerol-3-phosphate dehydrogenase (ubiquinone-8), EC 1.1.99.5
   Glycerol 3-phosphate + Ubiquinone-8 → Dihydroxyacetone phosphate + Ubiquinol-8  (cytosol)
   Genes: UEW_RS09235

99. glycerol-3-phosphate dehydrogenase (menaquinone-8), EC 1.1.99.5
   Glycerol 3-phosphate + Menaquinone 8 → Dihydroxyacetone phosphate + Menaquinol 8  (cytosol)
   Genes: UEW_RS09235

100. glycerol-3-phosphate dehydrogenase (demethylmenaquinone-8), EC 1.1.99.5
   2-Demethylmenaquinone 8 + Glycerol 3-phosphate → 2-Demethylmenaquinol 8 + Dihydroxyacetone phosphate  (cytosol)
   Genes: UEW_RS09235

101. glycerol 3 phosphate dehydrogenase FAD irreversible
   FAD + Glycerol 3-phosphate → Dihydroxyacetone phosphate + FADH2  (cytosol)
   Genes: UEW_RS09235

102. Phosphatidylserine syntase (n-C18:0), EC 2.7.8.8
   CDP-1,2-dioctadecanoylglycerol + L-serine → CMP + H+ + phosphatidylserine (dioctadecanoyl, n-C18:0)  (cytosol)

103. Phosphatidylserine decarboxylase (n-C18:0), EC 4.1.1.65
   H+ + phosphatidylserine (dioctadecanoyl, n-C18:0) → CO2 + phosphatidylethanolamine (dioctadecanoyl, n-C18:0)  (cytosol)

104. anteisopentadecanoyl-UDP-glucosyltransferase (monoglucosyl)
   1,2-Dianteisopentadecanoyl-sn-glycerol + UDPglucose ⇌ H+ + Monoglucosyl-1,2 dianteisopentadecanoylglycerol + UDP  (cytosol)
   Genes: UEW_RS07730

105. anteisopentadecanoyl-UDP-glucosyltransferase (diglucosyl)
   Monoglucosyl-1,2 dianteisopentadecanoylglycerol + UDPglucose ⇌ Diglucosyl-1,2 dianteisopentadecanoylglycerol + H+ + UDP  (cytosol)
   Genes: UEW_RS07730

106. apolipoprotein N acyl transferase, EC 2.3.1.-
   Acetyl-CoA + H2O + 2,3,4,5-Tetrahydrodipicolinate ⇌ N Acetyl L 2 amino 6 oxopimelate + CoA  (cytosol)
   Genes: 1158508.3.890.peg

107. 6-carboxyhexanoate-CoA ligase, EC 6.2.1.14
   ATP + CoA + Pimelate → AMP + Pimeloyl-CoA + Diphosphate  (cytosol)

108. diacylglycerol kinase (n-C12:0), EC 2.7.1.107
   1,2-Diacyl-sn-glycerol (didodecanoyl, n-C12:0) + ATP → ADP + H+ + 1,2-didodecanoyl-sn-glycerol 3-phosphate  (cytosol)
   Genes: UEW_RS11100

109. diacylglycerol kinase (n-C14:0), EC 2.7.1.107
   1,2-Diacyl-sn-glycerol (ditetradecanoyl, n-C14:0) + ATP → ADP + H+ + 1,2-ditetradecanoyl-sn-glycerol 3-phosphate  (cytosol)
   Genes: UEW_RS11100

110. diacylglycerol kinase (n-C14:1), EC 2.7.1.107
   1,2-Diacyl-sn-glycerol (ditetradec-7-enoyl, n-C14:1) + ATP → ADP + H+ + 1,2-ditetradec-7-enoyl-sn-glycerol 3-phosphate  (cytosol)
   Genes: UEW_RS11100

111. diacylglycerol kinase (n-C16:0), EC 2.7.1.107
   1,2-Diacyl-sn-glycerol (dihexadecanoyl, n-C16:0) + ATP → ADP + H+ + 1,2-dihexadecanoyl-sn-glycerol 3-phosphate  (cytosol)
   Genes: UEW_RS11100

112. diacylglycerol kinase (n-C16:1), EC 2.7.1.107
   1,2-Diacyl-sn-glycerol (dihexadec-9-enoyl, n-C16:1) + ATP → ADP + H+ + 1,2-dihexadec-9-enoyl-sn-glycerol 3-phosphate  (cytosol)
   Genes: UEW_RS11100

113. diacylglycerol kinase (n-C18:0), EC 2.7.1.107
   1,2-Diacyl-sn-glycerol (dioctadecanoyl, n-C18:0) + ATP → ADP + H+ + 1,2-dioctadecanoyl-sn-glycerol 3-phosphate  (cytosol)
   Genes: UEW_RS11100

114. diacylglycerol kinase (n-C18:1), EC 2.7.1.107
   1,2-Diacyl-sn-glycerol (dioctadec-11-enoyl, n-C18:1) + ATP → ADP + H+ + 1,2-dioctadec-11-enoyl-sn-glycerol 3-phosphate  (cytosol)
   Genes: UEW_RS11100

115. Glycerophosphodiester Phosphodiesterase (Glycerophosphocholine), EC 3.1.4.2, 3.1.4.46
   sn-Glycero-3-phosphocholine + H2O → Choline + Glycerol 3-phosphate + H+  (cytosol)
   Genes: (UEW_RS08285 or UEW_RS17550) or (UEW_RS07450 or UEW_RS03870 or UEW_RS11855)

116. anteisoheptadecanoyl-Diacylglycerol kinase, EC 2.7.1.107
   1,2-Dianteisoheptadecanoyl-sn-glycerol + ATP → ADP + H+ + 1,2-dianteisoheptadecanoyl-sn-glycerol 3-phosphate (14-methyl-hexadecanoyl, anteiso-C17)  (cytosol)
   Genes: UEW_RS11100

117. anteisopentadecanoyl-Diacylglycerol kinase, EC 2.7.1.107
   1,2-Dianteisopentadecanoyl-sn-glycerol + ATP → ADP + H+ + 1,2-dianteisopentadecanoyl-sn-glycerol 3-phosphate (12-methyl-tetradecanoyl, anteiso-C15)  (cytosol)
   Genes: UEW_RS11100

118. isoheptadecanoyl-Diacylglycerol kinase, EC 2.7.1.107
   1,2-Diisoheptadecanoyl-sn-glycerol + ATP → ADP + H+ + 1,2-diisoheptadecanoyl-sn-glycerol 3-phosphate (15-methyl-hexadecanoyl, iso-C17)  (cytosol)
   Genes: UEW_RS11100

119. isohexadecanoyl-Diacylglycerol kinase, EC 2.7.1.107
   1,2-Diisohexadecanoyl-sn-glycerol + ATP → ADP + H+ + 1,2-diisohexadecanoyl-sn-glycerol 3-phosphate (14-methyl-pentadecanoyl, iso-C16)  (cytosol)
   Genes: UEW_RS11100

120. isopentadecanoyl-Diacylglycerol kinase, EC 2.7.1.107
   1,2-Diisopentadecanoyl-sn-glycerol + ATP → ADP + H+ + 1,2-diisopentadecanoyl-sn-glycerol 3-phosphate (13-methyl-tetradecanoyl, iso-C15)  (cytosol)
   Genes: UEW_RS11100

121. isotetradecanoyl-Diacylglycerol kinase, EC 2.7.1.107
   1,2-Diisotetradecanoyl-sn-glycerol + ATP → ADP + H+ + 1,2-diisotetradecanoyl-sn-glycerol 3-phosphate (12-methyl-tridecanoyl, iso-C14)  (cytosol)
   Genes: UEW_RS11100

122. Lysophospholipase L1 (2-acylglycerophosphoethanolamine, n-C12:0), EC 3.1.1.5
   1-Acyl-sn-glycero-3-phosphoethanolamine (n-C12:0) + H2O → laurate + sn-Glycero-3-phosphoethanolamine + H+  (cytosol)
   Genes: UEW_RS12100 or UEW_RS09240

123. Glycerophosphodiester phosphodiesterase (Glycerophosphoethanolamine), EC 3.1.4.46
   sn-Glycero-3-phosphoethanolamine + H2O → Ethanolamine + Glycerol 3-phosphate + H+  (cytosol)
   Genes: (UEW_RS17550 or UEW_RS08285) or (UEW_RS07450 or UEW_RS11855 or UEW_RS03870)

124. Lysophospholipase L1 (2-acylglycerophosphoethanolamine, n-C14:0), EC 3.1.1.5
   1-Acyl-sn-glycero-3-phosphoethanolamine (n-C14:0) + H2O → sn-Glycero-3-phosphoethanolamine + H+ + tetradecanoate (n-C14:0)  (cytosol)
   Genes: UEW_RS09240 or UEW_RS12100

125. Lysophospholipase L1 (2-acylglycerophosphoethanolamine, n-C14:1), EC 3.1.1.5
   1-Acyl-sn-glycero-3-phosphoethanolamine (n-C14:1) + H2O → sn-Glycero-3-phosphoethanolamine + H+ + tetradecenoate (n-C14:1)  (cytosol)
   Genes: UEW_RS12100 or UEW_RS09240

126. Lysophospholipase L1 (2-acylglycerophosphoethanolamine, n-C16:0), EC 3.1.1.5
   1-Acyl-sn-glycero-3-phosphoethanolamine (n-C16:0) + H2O → sn-Glycero-3-phosphoethanolamine + H+ + Hexadecanoate (n-C16:0)  (cytosol)
   Genes: UEW_RS09240 or UEW_RS12100

127. Lysophospholipase L1 (2-acylglycerophosphoethanolamine, n-C16:1), EC 3.1.1.5
   1-Acyl-sn-glycero-3-phosphoethanolamine (n-C16:1) + H2O → sn-Glycero-3-phosphoethanolamine + H+ + Hexadecenoate (n-C16:1)  (cytosol)
   Genes: UEW_RS12100 or UEW_RS09240

128. Lysophospholipase L1 (2-acylglycerophosphoethanolamine, n-C18:0), EC 3.1.1.5
   1-Acyl-sn-glycero-3-phosphoethanolamine (n-C18:0) + H2O → sn-Glycero-3-phosphoethanolamine + H+ + octadecanoate (n-C18:0)  (cytosol)
   Genes: UEW_RS09240 or UEW_RS12100

129. Lysophospholipase L1 (2-acylglycerophosphoethanolamine, n-C18:1), EC 3.1.1.5
   1-Acyl-sn-glycero-3-phosphoethanolamine (n-C18:1) + H2O → sn-Glycero-3-phosphoethanolamine + H+ + octadecenoate (n-C18:1)  (cytosol)
   Genes: UEW_RS12100 or UEW_RS09240

130. Lysophospholipase L1 (2-acylglycerophosphoglycerol, n-C12:0), EC 3.1.1.5
   1-Acyl-sn-glycero-3-phosphoglycerol (n-C12:0) + H2O → laurate + Glycerophosphoglycerol + H+  (cytosol)
   Genes: UEW_RS12100 or UEW_RS09240

131. Glycerophosphodiester phosphodiesterase (Glycerophosphoglycerol), EC 3.1.4.46
   Glycerophosphoglycerol + H2O → Glycerol 3-phosphate + Glycerol + H+  (cytosol)
   Genes: (UEW_RS08285 or UEW_RS17550) or (UEW_RS03870 or UEW_RS11855 or UEW_RS07450)

132. Lysophospholipase L1 (2-acylglycerophosphoglycerol, n-C14:0), EC 3.1.1.5
   1-Acyl-sn-glycero-3-phosphoglycerol (n-C14:0) + H2O → Glycerophosphoglycerol + H+ + tetradecanoate (n-C14:0)  (cytosol)
   Genes: UEW_RS12100 or UEW_RS09240

133. Lysophospholipase L1 (2-acylglycerophosphoglycerol, n-C14:1), EC 3.1.1.5
   1-Acyl-sn-glycero-3-phosphoglycerol (n-C14:1) + H2O → Glycerophosphoglycerol + H+ + tetradecenoate (n-C14:1)  (cytosol)
   Genes: UEW_RS09240 or UEW_RS12100

134. Lysophospholipase L1 (2-acylglycerophosphoglycerol, n-C16:0), EC 3.1.1.5
   1-Acyl-sn-glycero-3-phosphoglycerol (n-C16:0) + H2O → Glycerophosphoglycerol + H+ + Hexadecanoate (n-C16:0)  (cytosol)
   Genes: UEW_RS12100 or UEW_RS09240

135. Lysophospholipase L1 (2-acylglycerophosphoglycerol, n-C16:1), EC 3.1.1.5
   1-Acyl-sn-glycero-3-phosphoglycerol (n-C16:1) + H2O → Glycerophosphoglycerol + H+ + Hexadecenoate (n-C16:1)  (cytosol)
   Genes: UEW_RS09240 or UEW_RS12100

136. Lysophospholipase L1 (2-acylglycerophosphoglycerol, n-C18:0), EC 3.1.1.5
   1-Acyl-sn-glycero-3-phosphoglycerol (n-C18:0) + H2O → Glycerophosphoglycerol + H+ + octadecanoate (n-C18:0)  (cytosol)
   Genes: UEW_RS09240 or UEW_RS12100

137. Lysophospholipase L1 (2-acylglycerophosphoglycerol, n-C18:1), EC 3.1.1.5
   1-Acyl-sn-glycero-3-phosphoglycerol (n-C18:1) + H2O → Glycerophosphoglycerol + H+ + octadecenoate (n-C18:1)  (cytosol)
   Genes: UEW_RS09240 or UEW_RS12100

138. Lysophospholipase L2 (2-acylglycerophosphotidate, n-C12:0), EC 3.1.1.5
   2-dodecanoyl-sn-glycerol 3-phosphate + H2O → laurate + Glycerol 3-phosphate + 2 H+  (cytosol)
   Genes: UEW_RS09240 or UEW_RS12100

139. Lysophospholipase L2 (2-acylglycerophosphotidate, n-C14:0), EC 3.1.1.5
   2-tetradecanoyl-sn-glycerol 3-phosphate + H2O → Glycerol 3-phosphate + 2 H+ + tetradecanoate (n-C14:0)  (cytosol)
   Genes: UEW_RS09240 or UEW_RS12100

140. Lysophospholipase L2 (2-acylglycerophosphotidate, n-C14:1), EC 3.1.1.5
   2-tetradec-7-enoyl-sn-glycerol 3-phosphate + H2O → Glycerol 3-phosphate + 2 H+ + tetradecenoate (n-C14:1)  (cytosol)
   Genes: UEW_RS12100 or UEW_RS09240

141. Lysophospholipase L2 (2-acylglycerophosphotidate, n-C16:0), EC 3.1.1.5
   2-hexadecanoyl-sn-glycerol 3-phosphate + H2O → Glycerol 3-phosphate + 2 H+ + Hexadecanoate (n-C16:0)  (cytosol)
   Genes: UEW_RS09240 or UEW_RS12100

142. Lysophospholipase L2 (2-acylglycerophosphotidate, n-C16:1), EC 3.1.1.5
   2-hexadec-9-enoyl-sn-glycerol 3-phosphate + H2O → Glycerol 3-phosphate + 2 H+ + Hexadecenoate (n-C16:1)  (cytosol)
   Genes: UEW_RS09240 or UEW_RS12100

143. Lysophospholipase L2 (2-acylglycerophosphotidate, n-C18:0), EC 3.1.1.5
   2-octadecanoyl-sn-glycerol 3-phosphate + H2O → Glycerol 3-phosphate + 2 H+ + octadecanoate (n-C18:0)  (cytosol)
   Genes: UEW_RS09240 or UEW_RS12100

144. Lysophospholipase L2 (2-acylglycerophosphotidate, n-C18:1), EC 3.1.1.5
   2-octadec-11-enoyl-sn-glycerol 3-phosphate + H2O → Glycerol 3-phosphate + 2 H+ + octadecenoate (n-C18:1)  (cytosol)
   Genes: UEW_RS12100 or UEW_RS09240

145. Lysophospholipase L2 (2-acylglycerophosphoethanolamine, n-C12:0), EC 3.1.1.5
   2-Acyl-sn-glycero-3-phosphoethanolamine (n-C12:0) + H2O → laurate + sn-Glycero-3-phosphoethanolamine + H+  (cytosol)
   Genes: UEW_RS09240 or UEW_RS12100

146. Lysophospholipase L2 (2-acylglycerophosphoethanolamine, n-C14:0), EC 3.1.1.5
   2-Acyl-sn-glycero-3-phosphoethanolamine (n-C14:0) + H2O → sn-Glycero-3-phosphoethanolamine + H+ + tetradecanoate (n-C14:0)  (cytosol)
   Genes: UEW_RS12100 or UEW_RS09240

147. Lysophospholipase L2 (2-acylglycerophosphoethanolamine, n-C14:1), EC 3.1.1.5
   2-Acyl-sn-glycero-3-phosphoethanolamine (n-C14:1) + H2O → sn-Glycero-3-phosphoethanolamine + H+ + tetradecenoate (n-C14:1)  (cytosol)
   Genes: UEW_RS12100 or UEW_RS09240

148. Lysophospholipase L2 (2-acylglycerophosphoethanolamine, n-C16:0), EC 3.1.1.5
   2-Acyl-sn-glycero-3-phosphoethanolamine (n-C16:0) + H2O → sn-Glycero-3-phosphoethanolamine + H+ + Hexadecanoate (n-C16:0)  (cytosol)
   Genes: UEW_RS12100 or UEW_RS09240

149. Lysophospholipase L2 (2-acylglycerophosphoethanolamine, n-C16:1), EC 3.1.1.5
   2-Acyl-sn-glycero-3-phosphoethanolamine (n-C16:1) + H2O → sn-Glycero-3-phosphoethanolamine + H+ + Hexadecenoate (n-C16:1)  (cytosol)
   Genes: UEW_RS09240 or UEW_RS12100

150. Lysophospholipase L2 (2-acylglycerophosphoethanolamine, n-C18:0), EC 3.1.1.5
   2-Acyl-sn-glycero-3-phosphoethanolamine (n-C18:0) + H2O → sn-Glycero-3-phosphoethanolamine + H+ + octadecanoate (n-C18:0)  (cytosol)
   Genes: UEW_RS12100 or UEW_RS09240

151. Lysophospholipase L2 (2-acylglycerophosphoethanolamine, n-C18:1), EC 3.1.1.5
   2-Acyl-sn-glycero-3-phosphoethanolamine (n-C18:1) + H2O → sn-Glycero-3-phosphoethanolamine + H+ + octadecenoate (n-C18:1)  (cytosol)
   Genes: UEW_RS12100 or UEW_RS09240

152. Lysophospholipase L2 (2-acylglycerophosphoglycerol, n-C12:0), EC 3.1.1.5
   2-Acyl-sn-glycero-3-phosphoglycerol (n-C12:0) + H2O → laurate + Glycerophosphoglycerol + H+  (cytosol)
   Genes: UEW_RS12100 or UEW_RS09240

153. Lysophospholipase L2 (2-acylglycerophosphoglycerol, n-C14:0), EC 3.1.1.5
   2-Acyl-sn-glycero-3-phosphoglycerol (n-C14:0) + H2O → Glycerophosphoglycerol + H+ + tetradecanoate (n-C14:0)  (cytosol)
   Genes: UEW_RS09240 or UEW_RS12100

154. Lysophospholipase L2 (2-acylglycerophosphoglycerol, n-C14:1), EC 3.1.1.5
   2-Acyl-sn-glycero-3-phosphoglycerol (n-C14:1) + H2O → Glycerophosphoglycerol + H+ + tetradecenoate (n-C14:1)  (cytosol)
   Genes: UEW_RS09240 or UEW_RS12100

155. Lysophospholipase L2 (2-acylglycerophosphoglycerol, n-C16:0), EC 3.1.1.5
   2-Acyl-sn-glycero-3-phosphoglycerol (n-C16:0) + H2O → Glycerophosphoglycerol + H+ + Hexadecanoate (n-C16:0)  (cytosol)
   Genes: UEW_RS09240 or UEW_RS12100

156. Lysophospholipase L2 (2-acylglycerophosphoglycerol, n-C16:1), EC 3.1.1.5
   2-Acyl-sn-glycero-3-phosphoglycerol (n-C16:1) + H2O → Glycerophosphoglycerol + H+ + Hexadecenoate (n-C16:1)  (cytosol)
   Genes: UEW_RS12100 or UEW_RS09240

157. Lysophospholipase L2 (2-acylglycerophosphoglycerol, n-C18:0), EC 3.1.1.5
   2-Acyl-sn-glycero-3-phosphoglycerol (n-C18:0) + H2O → Glycerophosphoglycerol + H+ + octadecanoate (n-C18:0)  (cytosol)
   Genes: UEW_RS09240 or UEW_RS12100

158. Lysophospholipase L2 (2-acylglycerophosphoglycerol, n-C18:1), EC 3.1.1.5
   2-Acyl-sn-glycero-3-phosphoglycerol (n-C18:1) + H2O → Glycerophosphoglycerol + H+ + octadecenoate (n-C18:1)  (cytosol)
   Genes: UEW_RS09240 or UEW_RS12100